# Cardiolipin Biosynthesis CL(8:0/14:0/i-19:0/25:0) (SMP0230474)

Organism: Homo sapiens
Category: Metabolite Pathway / Metabolic

## Reactions among these elements
1. Dihydroxyacetone phosphate + NADH => Glycerol 3-phosphate + NAD; catalyst: Glycerol-3-phosphate dehydrogenase [NAD(+)], cytoplasmic (GPD1)
2. Octanoyl-CoA + Glycerol 3-phosphate => Coenzyme A + LysoPA(8:0/0:0); catalyst: Glycerol-3-phosphate acyltransferase (GPAM)
3. LysoPA(8:0/0:0) + Tetradecanoyl-CoA  => Coenzyme A + PA(8:0/14:0); catalyst: 1-Acyl-sn-glycerol-3-phosphate acyltransferase epsilon

## Proteins
Glycerol-3-phosphate dehydrogenase [NAD(+)], cytoplasmic (GPD1, P21695); 1-Acyl-sn-glycerol-3-phosphate acyltransferase epsilon (AGPAT5, Q9NUQ2); Phosphatidate cytidylyltransferase 2 (CDS2, O95674); CDP-diacylglycerol--glycerol-3-phosphate 3-phosphatidyltransferase, mitochondrial (PGS1, Q32NB8); Phosphatidylglycerophosphatase and protein-tyrosine phosphatase 1 (PTPMT1, Q8WUK0); Cardiolipin synthase (CRLS1, Q9UJA2); Glycerol-3-phosphate acyltransferase

## Genes in the diagram
GPAM

## Metabolites
Coenzyme A; Cytidine monophosphate; Cytidine triphosphate; Dihydroxyacetone phosphate; Glycerol 3-phosphate; Hydrogen Ion; LysoPA(8:0/0:0); NAD; NADH; Octanoyl-CoA; PA(8:0/14:0); PG(16:0/16:0); Phosphate; Pyrophosphate; Tetradecanoyl-CoA ; Water

## Summary
Cardiolipin (CL) is an important component of the inner mitochondrial membrane where it constitutes about 20% of the total lipid composition. It is essential for the optimal function of numerous enzymes that are involved in mitochondrial energy metabolism (Wikipedia). Cardiolipin biosynthesis occurs mainly in the mitochondria, but there also exists an alternative synthesis route for CDP-diacylglycerol that takes place in the endoplasmic reticulum. This second route may supplement this pathway. All membrane-localized enzymes are coloured dark green in the image. First, dihydroxyacetone phosphate (or glycerone phosphate) from glycolysis is used by the cytosolic enzyme glycerol-3-phosphate dehydrogenase [NAD(+)] to synthesize sn-glycerol 3-phosphate. Second, the mitochondrial outer membrane enzyme glycerol-3-phosphate acyltransferase esterifies an acyl-group to the sn-1 position of sn-glycerol 3-phosphate to form 1-acyl-sn-glycerol 3-phosphate (lysophosphatidic acid or LPA). Third, the enzyme 1-acyl-sn-glycerol-3-phosphate acyltransferase converts LPA into phosphatidic acid (PA or 1,2-diacyl-sn-glycerol 3-phosphate) by esterifying an acyl-group to the sn-2 position of the glycerol backbone. PA is then transferred to the inner mitochondrial membrane to continue cardiolipin synthesis. Fourth, magnesium-dependent phosphatidate cytidylyltransferase catalyzes the conversion of PA into CDP-diacylglycerol. Fifth, CDP-diacylglycerol--glycerol-3-phosphate 3-phosphatidyltransferase synthesizes phosphatidylglycerophosphate (PGP). Sixth, phosphatidylglycerophosphatase and protein-tyrosine phosphatase dephosphorylates PGP to form phosphatidylglycerol (PG). Last, cardiolipin synthase catalyzes the synthesis of cardiolipin by transferring a phosphatidyl group from a second CDP-diacylglycerol to PG. It requires a divalent metal cation cofactor.

## References
PMID 16678169, PMID 21173190, PMID 22409430, PMID 18238778, PMID 16460752, PMID 24549054, PMID 7772607, PMID 14702039, PMID 17974005